1262742.0 (lanl/friendlyNets): Pyrimidine metabolism
Organism: Bacteroides sp. CAG:545
54 reactions and 30 genes.
The model file names no subsystems; reactions are grouped by the subsystem or pathway that their identifiers have in BiGG, VMH, KEGG or MetaCyc, so a group may be only a fragment of its pathway.

1. ATP:CMP phosphotransferase (rxn00364_c0), EC 2.7.4.14, 2.7.4.25
   ATP + CMP + H+ <=> ADP + CDP  (cytosol)
   Genes: CCZ43214.1 or CCZ45188.1

2. ATP:CDP phosphotransferase (rxn00409_c0), EC 2.7.4.6
   ATP + CDP => ADP + CTP  (cytosol)

3. 2'-Deoxyuridine 5'-triphosphate:oxydized-thioredoxin 2'-oxidoreductase (rxn05235_c0), EC 1.17.4.2
   trdrd + CTP => trdox + H2O + dCTP  (cytosol)
   Genes: CCZ43452.1 or CCZ44254.1

4. dCTP:cytidine 5'-phosphotransferase (rxn01705_c0), EC 2.7.1.48
   dCTP + Cytidine <=> CMP + H+ + dCDP  (cytosol)
   Genes: CCZ44230.1 or CCZ43691.1 or CCZ45259.1

5. ATP:dCMP phosphotransferase (rxn01219_c0), EC 2.7.4.14, 2.7.4.25
   dCMP + ATP + H+ <=> dCDP + ADP  (cytosol)
   Genes: CCZ43214.1 or CCZ45188.1

6. dCTP:uridine 5'-phosphotransferase (rxn01674_c0), EC 2.7.1.48
   Uridine + dCTP <=> H+ + UMP + dCDP  (cytosol)
   Genes: CCZ44230.1 or CCZ43691.1 or CCZ45259.1

7. dATP:uridine 5'-phosphotransferase (rxn01129_c0), EC 2.7.1.48
   dATP + Uridine <=> dADP + H+ + UMP  (cytosol)
   Genes: CCZ44230.1 or CCZ43691.1 or CCZ45259.1

8. Uridine 5'-monophosphate phosphohydrolase (rxn00708_c0), EC 3.1.3.5
   H2O + UMP => Phosphate + Uridine  (cytosol)
   Genes: CCZ44712.1 or CCZ43298.1 or CCZ43471.1

9. dTTP:uridine 5'-phosphotransferase (rxn01516_c0), EC 2.7.1.48
   Uridine + TTP => H+ + UMP + dTDP  (cytosol)
   Genes: CCZ44230.1 or CCZ43691.1 or CCZ45259.1

10. dGTP:uridine 5'-phosphotransferase (rxn01370_c0), EC 2.7.1.48
   dGTP + Uridine <=> H+ + UMP + dGDP  (cytosol)
   Genes: CCZ44230.1 or CCZ43691.1 or CCZ45259.1

11. ATP:UMP phosphotransferase (rxn00119_c0), EC 2.7.4.14, 2.7.4.22, 2.7.4.4
   ATP + H+ + UMP <=> ADP + UDP  (cytosol)
   Genes: CCZ43362.1

12. dUTP:uridine 5'-phosphotransferase (rxn01679_c0), EC 2.7.1.48
   Uridine + dUTP <=> H+ + UMP + dUDP  (cytosol)
   Genes: CCZ44230.1 or CCZ43691.1 or CCZ45259.1

13. ITP:uridine 5'-phosphotransferase (rxn00715_c0), EC 2.7.1.48
   ITP + Uridine <=> H+ + IDP + UMP  (cytosol)
   Genes: CCZ44230.1

14. ITP:cytidine 5'-phosphotransferase (rxn00707_c0), EC 2.7.1.48
   ITP + Cytidine <=> IDP + CMP + H+  (cytosol)
   Genes: CCZ44230.1

15. dUTP:cytidine 5'-phosphotransferase (rxn01706_c0), EC 2.7.1.48
   dUTP + Cytidine <=> dUDP + CMP + H+  (cytosol)
   Genes: CCZ44230.1 or CCZ43691.1 or CCZ45259.1

16. ATP:dUMP phosphotransferase (rxn01517_c0), EC 2.7.4.4, 2.7.4.9
   ATP + H+ + dUMP <=> ADP + dUDP  (cytosol)
   Genes: CCZ44275.1

17. dGTP:cytidine 5'-phosphotransferase (rxn01510_c0), EC 2.7.1.48
   dGTP + Cytidine <=> CMP + H+ + dGDP  (cytosol)
   Genes: CCZ44230.1 or CCZ43691.1 or CCZ45259.1

18. ATP:dTMP phosphotransferase (rxn01513_c0), EC 2.7.4.12, 2.7.4.13, 2.7.4.9
   ATP + H+ + dTMP <=> ADP + dTDP  (cytosol)
   Genes: CCZ44275.1

19. ATP:dTDP phosphotransferase (rxn01512_c0), EC 2.7.4.6
   ATP + dTDP => ADP + TTP  (cytosol)

20. dTTP:cytidine 5'-phosphotransferase (rxn01515_c0), EC 2.7.1.48
   TTP + Cytidine => CMP + H+ + dTDP  (cytosol)
   Genes: CCZ44230.1 or CCZ43691.1 or CCZ45259.1

21. UTP:uridine 5'-phosphotransferase (rxn00712_c0), EC 2.7.1.48
   UTP + Uridine => UDP + H+ + UMP  (cytosol)
   Genes: CCZ44230.1 or CCZ43691.1 or CCZ45259.1

22. GTP:uridine 5'-phosphotransferase (rxn00713_c0), EC 2.7.1.48
   GTP + Uridine => GDP + H+ + UMP  (cytosol)
   Genes: CCZ44230.1

23. ATP:uridine 5'-phosphotransferase (rxn00709_c0), EC 2.7.1.48
   ATP + Uridine => ADP + H+ + UMP  (cytosol)
   Genes: CCZ44230.1

24. dATP:cytidine 5'-phosphotransferase (rxn01128_c0), EC 2.7.1.48
   dATP + Cytidine <=> CMP + H+ + dADP  (cytosol)
   Genes: CCZ44230.1 or CCZ43691.1 or CCZ45259.1

25. NADPH:oxidized-thioredoxin oxidoreductase (rxn05289_c0), EC 1.6.4.5, 1.8.1.9
   NADPH + H+ + trdox <=> NADP + trdrd  (cytosol)
   Genes: CCZ44379.1

26. 2'-Deoxyuridine 5'-triphosphate:oxydized-thioredoxin 2'-oxidoreductase (rxn05236_c0), EC 1.17.4.2
   UTP + trdrd => H2O + dUTP + trdox  (cytosol)
   Genes: CCZ43452.1 or CCZ44254.1

27. dUTP nucleotidohydrolase (rxn01519_c0), EC 3.6.1.19, 3.6.1.23
   H2O + dUTP => PPi + 2 H+ + dUMP  (cytosol)
   Genes: CCZ44903.1

28. 2'-Deoxyuridine 5'-monophosphate phosphohydrolase (rxn01521_c0), EC 3.1.3.5
   H2O + dUMP => Phosphate + Deoxyuridine  (cytosol)
   Genes: CCZ44712.1 or CCZ44712.1 or CCZ43298.1 or CCZ43471.1

29. ATP:deoxyuridine 5'-phosphotransferase (rxn01518_c0), EC 2.7.1.21
   ATP + Deoxyuridine => ADP + H+ + dUMP  (cytosol)
   Genes: CCZ43556.1

30. 5,10-Methylenetetrahydrofolate:dUMP C-methyltransferase (rxn01520_c0), EC 2.1.1.45
   5-10-Methylenetetrahydrofolate + dUMP => dTMP + Dihydrofolate  (cytosol)
   Genes: CCZ44870.1 or CCZ44969.1

31. Thymidylate 5'-phosphohydrolase (rxn01145_c0), EC 3.1.3.35, 3.1.3.5
   dTMP + H2O => Phosphate + Thymidine  (cytosol)
   Genes: CCZ44712.1 or CCZ43298.1 or CCZ43471.1

32. ATP:thymidine 5'-phosphotransferase (rxn01143_c0), EC 2.7.1.21
   ATP + Thymidine => ADP + H+ + dTMP  (cytosol)
   Genes: CCZ43556.1

33. deoxyuridine:orthophosphate 2-deoxy-D-ribosyltransferase (rxn01799_c0), EC 2.4.2.1, 2.4.2.23, 2.4.2.3
   Phosphate + Deoxyuridine <=> Uracil + deoxyribose-1-phosphate  (cytosol)
   Genes: CCZ43571.1 or CCZ44734.1

34. UMP:diphosphate phospho-alpha-D-ribosyltransferase (rxn00711_c0), EC 2.4.2.9
   Uracil + PRPP => PPi + H+ + UMP  (cytosol)
   Genes: CCZ45260.1

35. CTP diphosphohydrolase (diphosphate-forming) (rxn00367_c0), EC 3.6.1.-, 3.6.1.65, 3.6.1.8
   H2O + CTP => PPi + CMP + 2 H+  (cytosol)
   Genes: CCZ44812.1

36. 2'-Deoxycytidine 5'-monophosphate phosphohydrolase (rxn01218_c0), EC 3.1.3.-, 3.1.3.5
   H2O + dCMP => Deoxycytidine + Phosphate  (cytosol)
   Genes: CCZ43298.1 or CCZ43471.1 or CCZ44712.1

37. Deoxycytidine aminohydrolase (rxn01800_c0), EC 3.5.4.14, 3.5.4.5
   H2O + H+ + Deoxycytidine => NH3 + Deoxyuridine  (cytosol)
   Genes: CCZ43561.1

38. dCMP aminohydrolase (rxn01217_c0), EC 3.5.4.12
   H2O + H+ + dCMP => dUMP + NH3  (cytosol)
   Genes: CCZ44272.1

39. Orotidine-5'-phosphate:diphosphate phospho-alpha-D-ribosyl-transferase (rxn01362_c0), EC 2.4.2.10
   PRPP + Orotate => PPi + H+ + Orotidylic acid  (cytosol)
   Genes: CCZ44241.1

40. orotidine-5'-phosphate carboxy-lyase (UMP-forming) (rxn00710_c0), EC 4.1.1.23
   Orotidylic acid + H+ => UMP + CO2  (cytosol)
   Genes: CCZ45276.1

41. (S)-Dihydroorotate amidohydrolase (rxn01465_c0), EC 3.5.2.3
   H2O + S-Dihydroorotate <=> N-Carbamoyl-L-aspartate + H+  (cytosol)
   Genes: CCZ44940.1

42. 2',3'-Cyclic CMP 3'-nucleotidohydrolase (rxn02762_c0), EC 3.1.4.16
   2',3'-Cyclic CMP + H2O => 3'-CMP + H+  (cytosol)
   Genes: CCZ43471.1

43. Cytidine-5'-monophosphate phosphohydrolase (rxn00363_c0), EC 3.1.3.5, 3.1.3.91
   H2O + CMP => Phosphate + Cytidine  (cytosol)
   Genes: CCZ44712.1 or CCZ43298.1 or CCZ43471.1

44. GTP:cytidine 5'-phosphotransferase (rxn00369_c0), EC 2.7.1.-, 2.7.1.48
   GTP + Cytidine => GDP + CMP + H+  (cytosol)
   Genes: CCZ44230.1

45. ATP:cytidine 5'-phosphotransferase (rxn00365_c0), EC 2.7.1.-, 2.7.1.213, 2.7.1.48
   ATP + Cytidine => ADP + CMP + H+  (cytosol)
   Genes: CCZ44230.1

46. UTP:cytidine 5'-phosphotransferase (rxn00368_c0), EC 2.7.1.48
   UTP + Cytidine => UDP + CMP + H+  (cytosol)
   Genes: CCZ44230.1

47. Cytidine aminohydrolase (rxn01368_c0), EC 3.5.4.5
   H2O + H+ + Cytidine => NH3 + Uridine  (cytosol)
   Genes: CCZ43561.1

48. 2',3'-Cyclic UMP 3'-nucleotidohydrolase (rxn02522_c0), EC 3.1.4.16
   2',3'-Cyclic UMP + H2O => 3'-UMP + H+  (cytosol)
   Genes: CCZ43471.1

49. hydrogen-carbonate:L-glutamine amido-ligase (ADP-forming, carbamate-phosphorylating) (rxn00414_c0), EC 6.3.5.5
   H2CO3 + H2O + 2 ATP + L-Glutamine => 2 ADP + Phosphate + L-Glutamate + 2 H+ + Carbamoylphosphate  (cytosol)
   Genes: CCZ43966.1 and CCZ43967.1

50. Carbamoyl-phosphate:L-aspartate carbamoyltransferase (rxn01018_c0), EC 2.1.3.2
   L-Aspartate + Carbamoylphosphate => Phosphate + H+ + N-Carbamoyl-L-aspartate  (cytosol)
   Genes: CCZ44568.1

51. ATP:UDP phosphotransferase (rxn00117_c0), EC 2.7.4.6
   ATP + UDP => ADP + UTP  (cytosol)

52. Uridine triphosphate pyrophosphohydrolase (rxn00463_c0), EC 3.6.1.19, 3.6.1.8
   H2O + UTP => PPi + 2 H+ + UMP  (cytosol)
   Genes: CCZ44812.1

53. UTP:L-glutamine amido-ligase (ADP-forming) (rxn00412_c0), EC 6.3.4.2
   H2O + ATP + L-Glutamine + UTP => ADP + Phosphate + L-Glutamate + CTP + 2 H+  (cytosol)
   Genes: CCZ44720.1

54. UTP:ammonia ligase(ADP-forming) (rxn00410_c0), EC 6.3.4.2
   ATP + NH3 + UTP => ADP + Phosphate + CTP + 2 H+  (cytosol)
   Genes: CCZ44720.1

Genes: CCZ43214.1, CCZ45188.1, CCZ44230.1, CCZ43691.1, CCZ45259.1, CCZ43298.1, CCZ43471.1, CCZ44712.1, CCZ43452.1, CCZ44254.1, CCZ45276.1, CCZ44272.1, CCZ44241.1, CCZ44940.1, CCZ44812.1, CCZ43556.1, CCZ45260.1, CCZ44720.1, CCZ44568.1, CCZ43966.1, CCZ43967.1, CCZ44275.1, CCZ43561.1, CCZ43362.1, CCZ43571.1, CCZ44734.1, CCZ44903.1, CCZ44379.1, CCZ44870.1, CCZ44969.1